Thiamine metabolism in Haloquadratum walsbyi (strain DSM 16854 / JCM 12705 / C23)
Subsystem of Path2Models BMID000000142092, a genome-scale metabolic model of Haloquadratum walsbyi (strain DSM 16854 / JCM 12705 / C23). It holds 8 reactions and 6 genes.
The model assigns no subsystems; reactions are grouped by the KEGG pathway of their KEGG reaction, so a group may be only a fragment of its pathway. Arrows are two-way because the pipeline did not curate directions.

- H2O + Thiamine <=> H(+) + 4-amino-5-hydroxymethyl-2-methylpyrimidine + 5-(2-hydroxyethyl)-4-methylthiazole in the intracellular. Thiamin hydrolase (EC 3.5.99.2), encoded by tenA. KEGG R02133.
- H(+) + ADP + 4-amino-2-methyl-5-phosphonatomethylpyrimidine(2-) <=> ATP + 4-amino-5-hydroxymethyl-2-methylpyrimidine in the intracellular. ATP:4-amino-5-hydroxymethyl-2-methylpyrimidine 5-phosphotransferase (EC 2.7.1.49), encoded by thiD. KEGG R03471.
- H(+) + ADP + 4-methyl-5-(2-phosphonatooxyethyl)thiazole(2-) <=> ATP + 5-(2-hydroxyethyl)-4-methylthiazole in the intracellular. ATP:4-methyl-5-(2-hydroxyethyl)-thiazole 2-phosphotransferase (EC 2.7.1.50), encoded by thiM. KEGG R04448.
- L-cysteine zwitterion + [Enzyme]-cysteine <=> L-alanine zwitterion + [Enzyme]-S-sulfanylcysteine in the intracellular. L-cysteine:[ThiI] sulfurtransferase (EC 2.8.1.7), encoded by HQRW_RS13295. KEGG R07460.
- 2-Methyl-4-amino-5-hydroxymethylpyrimidine diphosphate + ADP <=> ATP + 4-amino-2-methyl-5-phosphonatomethylpyrimidine(2-) in the intracellular. ATP:4-amino-2-methyl-5-phosphomethylpyrimidine phosphotransferase (EC 2.7.4.7), encoded by thiD. KEGG R04509.
- H(+) + 2-Methyl-4-amino-5-hydroxymethylpyrimidine diphosphate + 4-methyl-5-(2-phosphonatooxyethyl)thiazole(2-) <=> diphosphate(3-) + thiamine(1+) monophosphate(2-) in the intracellular. 2-methyl-4-amino-5-hydroxymethylpyrimidine-diphosphate:4-methyl-5-(2-phosphoethyl)-thiazole 2-methyl-4-aminopyridine-5-methenyltransferase (EC 2.5.1.3), encoded by thiE. KEGG R03223.
- ATP + thiamine(1+) monophosphate(2-) <=> ADP + Thiamine diphosphate in the intracellular. ATP:thiamin-phosphate phosphotransferase (EC 2.7.4.16), encoded by thiL. KEGG R00617.
- H2O + Thiamine diphosphate <=> H(+) + thiamine(1+) monophosphate(2-) + phosphate in the intracellular. Thiamin diphosphate phosphohydrolase (EC 3.6.1.15), encoded by thiL. KEGG R00615.

Genes: thiL, tenA, HQRW_RS13295, thiM, thiD, thiE